Metabolic pathways - Staphylococcus aureus subsp. aureus Mu3 (MRSA/hetero-VISA) (part 3 of 6)
KEGG pathway saw01100
Organism: Staphylococcus aureus subsp. aureus Mu3 (MRSA/hetero-VISA) (Prokaryotes > Bacteria > Bacilli > Staphylococcus)
The steps and any description are KEGG's general ones. This genome's genes are matched to them by orthology.

Fatty acid biosynthesis, initiation (module M00082, complete in this genome):
1) Acetyl-CoA <=> Malonyl-CoA. ATP + Acetyl-CoA + HCO3- <=> ADP + Orthophosphate + Malonyl-CoA (R00742, EC 6.4.1.2). Catalysed by acetyl-CoA carboxylase, biotin carboxylase subunit: accC (SAHV_1514), SAHV_1593; acetyl-CoA carboxylase carboxyl transferase subunit alpha: accA (SAHV_1686); acetyl-CoA carboxylase carboxyl transferase subunit beta: SAHV_1687; acetyl-CoA carboxylase biotin carboxyl carrier protein: accB (SAHV_1515), SAHV_1594.
2) Malonyl-CoA <=> Malonyl-[acyl-carrier protein]. Malonyl-CoA + Acyl-carrier protein <=> CoA + Malonyl-[acyl-carrier protein] (R01626, EC 2.3.1.39). Catalysed by [acyl-carrier-protein] S-malonyltransferase: fabD (SAHV_1220).
3) From the substrate of step 1: Acetyl-CoA <=> Acetyl-[acyl-carrier protein]. Reaction R01624. No gene is listed for this step.
4) Acetyl-[acyl-carrier protein] + Malonyl-[acyl-carrier protein] <=> Acetoacetyl-[acp]. Reaction R04355 (SAHV_0979), as in step 1 of module M00083.
Alternative to steps 3-4: Acetyl-CoA + Malonyl-[acyl-carrier protein] <=> Acetoacetyl-[acp]. Acetyl-CoA + Malonyl-[acyl-carrier protein] <=> Acetoacetyl-[acp] + CoA + CO2 (R10707, EC 2.3.1.180). Catalysed by 3-oxoacyl-[acyl-carrier-protein] synthase III: fabH (SAHV_0978).

UDP-L-FucNAc biosynthesis, UDP-GlcNAc => UDP-L-FucNAc (module M00923, complete in this genome):
1) UDP-N-acetyl-alpha-D-glucosamine <=> UDP-2-acetamido-2,6-dideoxy-beta-L-arabino-hexos-4-ulose. UDP-N-acetyl-alpha-D-glucosamine <=> UDP-2-acetamido-2,6-dideoxy-beta-L-arabino-hexos-4-ulose + H2O (R09697, EC 4.2.1.115). Catalysed by UDP-N-acetylglucosamine 4,6-dehydratase: capE (SAHV_0152).
2) UDP-2-acetamido-2,6-dideoxy-beta-L-arabino-hexos-4-ulose <=> UDP-2-acetamido-2,6-dideoxy-beta-L-lyxo-4-hexulose (R12553, EC 1.1.1.367). Catalysed by UDP-2-acetamido-2,6-beta-L-arabino-hexul-4-ose reductase: capF (SAHV_0153).
3) UDP-2-acetamido-2,6-dideoxy-beta-L-lyxo-4-hexulose <=> UDP-2-acetamido-2,6-dideoxy-beta-L-talose. UDP-2-acetamido-2,6-dideoxy-beta-L-lyxo-4-hexulose + NADPH + H+ <=> UDP-2-acetamido-2,6-dideoxy-beta-L-talose + NADP+ (R12552, EC 1.1.1.367). Catalysed by UDP-2-acetamido-2,6-beta-L-arabino-hexul-4-ose reductase: capF.
4) UDP-2-acetamido-2,6-dideoxy-beta-L-talose <=> UDP-N-acetyl-beta-L-fucosamine (R10676, EC 5.1.3.28). Catalysed by UDP-N-acetyl-L-fucosamine synthase: capG (SAHV_0154).

Proline metabolism (module M00972, complete in this genome):
1) L-Ornithine <=> L-Glutamate 5-semialdehyde. L-Ornithine + 2-Oxoglutarate <=> L-Glutamate 5-semialdehyde + L-Glutamate (R00667, EC 2.6.1.13). Catalysed by ornithine--oxo-acid transaminase: SAHV_0184, rocD (SAHV_0952).
2) L-Glutamate 5-semialdehyde <=> (S)-1-Pyrroline-5-carboxylate. L-Glutamate 5-semialdehyde <=> (S)-1-Pyrroline-5-carboxylate + H2O (R03314). Non-enzymatic.
3) (S)-1-Pyrroline-5-carboxylate <=> L-Proline. L-Proline + NAD+ <=> (S)-1-Pyrroline-5-carboxylate + NADH + H+ (R01248, EC 1.5.1.2). Catalysed by pyrroline-5-carboxylate reductase: SAHV_1491. Alternatively: L-Proline + NADP+ <=> (S)-1-Pyrroline-5-carboxylate + NADPH + H+ (R01251, EC 1.5.1.2). Catalysed by pyrroline-5-carboxylate reductase: SAHV_1491.
4) L-Proline <=> (S)-1-Pyrroline-5-carboxylate. L-Proline + Quinone <=> (S)-1-Pyrroline-5-carboxylate + Hydroquinone (R01253, EC 1.5.5.2). Catalysed by proline dehydrogenase: SAHV_1752.

Thiamine salvage pathway, HMP/HET => TMP (module M00899, complete in this genome):
1) 5-(2-Hydroxyethyl)-4-methylthiazole <=> 4-Methyl-5-(2-phosphooxyethyl)thiazole. ATP + 5-(2-Hydroxyethyl)-4-methylthiazole <=> ADP + 4-Methyl-5-(2-phosphooxyethyl)thiazole (R04448, EC 2.7.1.50). Catalysed by hydroxyethylthiazole kinase: thiM (SAHV_2077).
2) New starting compound: 4-Amino-5-hydroxymethyl-2-methylpyrimidine <=> 4-Amino-2-methyl-5-(phosphooxymethyl)pyrimidine. ATP + 4-Amino-5-hydroxymethyl-2-methylpyrimidine <=> ADP + 4-Amino-2-methyl-5-(phosphooxymethyl)pyrimidine (R03471, EC 2.7.1.49). Catalysed by hydroxymethylpyrimidine/phosphomethylpyrimidine kinase: thiD (SAHV_2078).
3) 4-Amino-2-methyl-5-(phosphooxymethyl)pyrimidine <=> 4-Amino-5-hydroxymethyl-2-methylpyrimidine diphosphate. ATP + 4-Amino-2-methyl-5-(phosphooxymethyl)pyrimidine <=> ADP + 4-Amino-5-hydroxymethyl-2-methylpyrimidine diphosphate (R04509, EC 2.7.4.7). Catalysed by hydroxymethylpyrimidine/phosphomethylpyrimidine kinase: thiD.
4) 4-Amino-5-hydroxymethyl-2-methylpyrimidine diphosphate + 4-Methyl-5-(2-phosphooxyethyl)thiazole <=> Thiamin monophosphate. 4-Amino-5-hydroxymethyl-2-methylpyrimidine diphosphate + 4-Methyl-5-(2-phosphooxyethyl)thiazole <=> Diphosphate + Thiamin monophosphate (R03223, EC 2.5.1.3). Catalysed by thiamine-phosphate pyrophosphorylase: thiE (SAHV_2076).

C10-C20 isoprenoid biosynthesis, bacteria (module M00364, complete in this genome):
1) Dimethylallyl diphosphate + Isopentenyl diphosphate <=> Geranyl diphosphate. Dimethylallyl diphosphate + Isopentenyl diphosphate <=> Diphosphate + Geranyl diphosphate (R01658, EC 2.5.1.1). Catalysed by geranylgeranyl diphosphate synthase, type II: ispA (SAHV_1509).
2) Geranyl diphosphate + Isopentenyl diphosphate <=> trans,trans-Farnesyl diphosphate. Geranyl diphosphate + Isopentenyl diphosphate <=> Diphosphate + trans,trans-Farnesyl diphosphate (R02003, EC 2.5.1.10). Catalysed by geranylgeranyl diphosphate synthase, type II: ispA.
3) trans,trans-Farnesyl diphosphate + Isopentenyl diphosphate <=> Geranylgeranyl diphosphate. trans,trans-Farnesyl diphosphate + Isopentenyl diphosphate <=> Diphosphate + Geranylgeranyl diphosphate (R02061, EC 2.5.1.29). Catalysed by geranylgeranyl diphosphate synthase, type II: ispA.

UDP-Glc biosynthesis, Glc => UDP-Glc (module M00549, complete in this genome):
1) alpha-D-Glucose <=> alpha-D-Glucose 6-phosphate. Reaction R01786 (glcK), as in step 1 of module M00001.
2) alpha-D-Glucose 6-phosphate <=> D-Glucose 1-phosphate. D-Glucose 1-phosphate <=> alpha-D-Glucose 6-phosphate (R00959, EC 5.4.2.2). Catalysed by phosphoglucomutase: SAHV_2475.
3) D-Glucose 1-phosphate <=> UDP-glucose. UTP + D-Glucose 1-phosphate <=> Diphosphate + UDP-glucose (R00289, EC 2.7.7.9). Catalysed by UTP--glucose-1-phosphate uridylyltransferase: gtaB (SAHV_2484).

Betaine biosynthesis, choline => betaine (module M00555, complete in this genome):
1) Choline <=> Betaine aldehyde. Choline + Acceptor <=> Betaine aldehyde + Reduced acceptor (R01025, EC 1.1.99.1). Catalysed by choline dehydrogenase: betA (SAHV_2596).
2) Betaine aldehyde <=> Betaine. Betaine aldehyde + NAD+ + H2O <=> Betaine + NADH + 2 H+ (R02565, EC 1.2.1.8). Catalysed by betaine-aldehyde dehydrogenase: gbsA (SAHV_2597). Alternatively: Betaine aldehyde + NADP+ + H2O <=> Betaine + NADPH + 2 H+ (R02566, EC 1.2.1.8). Catalysed by betaine-aldehyde dehydrogenase: gbsA.

Pyruvate oxidation, pyruvate => acetyl-CoA (module M00307, complete in this genome):
1) Pyruvate + Thiamin diphosphate => 2-(alpha-Hydroxyethyl)thiamine diphosphate. Pyruvate + Thiamin diphosphate <=> 2-(alpha-Hydroxyethyl)thiamine diphosphate + CO2 (R00014, EC 1.2.4.1, 2.2.1.6). Catalysed by pyruvate dehydrogenase E1 component subunit alpha: pdhA (SAHV_1085); pyruvate dehydrogenase E1 component subunit beta: phdB (SAHV_1086); acetolactate synthase I/II/III large subunit: ilvB, alsS; acetolactate synthase I/III small subunit: SAHV_2040.
2) 2-(alpha-Hydroxyethyl)thiamine diphosphate + Enzyme N6-(lipoyl)lysine <=> [Dihydrolipoyllysine-residue acetyltransferase] S-acetyldihydrolipoyllysine + Thiamin diphosphate (R03270, EC 1.2.4.1). Catalysed by pyruvate dehydrogenase E1 component subunit alpha: pdhA; pyruvate dehydrogenase E1 component subunit beta: phdB.
3) [Dihydrolipoyllysine-residue acetyltransferase] S-acetyldihydrolipoyllysine => Acetyl-CoA + Enzyme N6-(dihydrolipoyl)lysine. Acetyl-CoA + Enzyme N6-(dihydrolipoyl)lysine <=> CoA + [Dihydrolipoyllysine-residue acetyltransferase] S-acetyldihydrolipoyllysine (R02569, EC 2.3.1.12). Catalysed by pyruvate dehydrogenase E2 component (dihydrolipoyllysine-residue acetyltransferase): pdhC (SAHV_1087).
Alternative to steps 1-3: Pyruvate <=> Acetyl-CoA. Pyruvate + CoA + NAD+ <=> Acetyl-CoA + CO2 + NADH + H+ (R00209, EC 1.2.1.104). Catalysed by pyruvate dehydrogenase E1 component subunit alpha: pdhA; pyruvate dehydrogenase E1 component subunit beta: phdB; dihydrolipoyl dehydrogenase: pdhD, SAHV_1506; pyruvate dehydrogenase E2 component (dihydrolipoyllysine-residue acetyltransferase): pdhC. Alternatively: 2 Reduced ferredoxin + Acetyl-CoA + CO2 + 2 H+ <=> 2 Oxidized ferredoxin + Pyruvate + CoA (R01196, EC 1.2.7.11). Catalysed by 2-oxoglutarate/2-oxoacid ferredoxin oxidoreductase subunit alpha: SAHV_1279; 2-oxoglutarate/2-oxoacid ferredoxin oxidoreductase subunit beta: SAHV_1280.
4) Enzyme N6-(dihydrolipoyl)lysine <=> Enzyme N6-(lipoyl)lysine. Reaction R07618 (pdhD, SAHV_1506), as in step 6 of module M00009.

Arginine biosynthesis, ornithine => arginine (module M00844, complete in this genome):
1) Carbamoyl phosphate + L-Ornithine <=> L-Citrulline. Carbamoyl phosphate + L-Ornithine <=> Orthophosphate + L-Citrulline (R01398, EC 2.1.3.3). Catalysed by ornithine carbamoyltransferase: argF (SAHV_1159), arcB (SAHV_2618).
2) L-Citrulline + L-Aspartate <=> N-(L-Arginino)succinate. ATP + L-Citrulline + L-Aspartate <=> AMP + Diphosphate + N-(L-Arginino)succinate (R01954, EC 6.3.4.5). Catalysed by argininosuccinate synthase: argG (SAHV_0956).
3) N-(L-Arginino)succinate <=> L-Arginine + Fumarate. N-(L-Arginino)succinate <=> Fumarate + L-Arginine (R01086, EC 4.3.2.1). Catalysed by argininosuccinate lyase: argH (SAHV_0955).

Staphyloferrin A biosynthesis, L-ornithine => staphyloferrin A (module M00876, complete in this genome):
1) L-Ornithine <=> D-Ornithine (R00672, EC 5.1.1.12). Catalysed by ornithine racemase: SAHV_2162.
2) D-Ornithine + Citrate <=> N5-Citryl-D-ornithine. D-Ornithine + Citrate + ATP <=> N5-Citryl-D-ornithine + AMP + Diphosphate (R12353, EC 6.3.2.58). Catalysed by D-ornithine---citrate ligase: SAHV_2165.
3) N5-Citryl-D-ornithine + Citrate <=> Staphyloferrin A. N5-Citryl-D-ornithine + Citrate + ATP <=> Staphyloferrin A + AMP + Diphosphate (R12354, EC 6.3.2.57). Catalysed by staphyloferrin A synthase: SAHV_2163.

Lipoic acid biosynthesis, animals and bacteria, octanoyl-ACP => dihydrolipoyl-H => dihydrolipoyl-E2 (module M00883, complete in this genome):
1) Octanoyl-[acp] <=> [Glycine cleavage system H]-N6-octanoyl-L-lysine. Octanoyl-[acp] + Glycine cleavage system H <=> [Glycine cleavage system H]-N6-octanoyl-L-lysine + Acyl-carrier protein (R12428, EC 2.3.1.181). Catalysed by lipoyl(octanoyl) transferase: SAHV_1520.
2) [Glycine cleavage system H]-N6-octanoyl-L-lysine <=> Dihydrolipoylprotein. [Glycine cleavage system H]-N6-octanoyl-L-lysine + [Fe-S] cluster scaffold protein carrying a [4Fe-4S]2+ cluster + 2 S-Adenosyl-L-methionine + 2 Reduced [2Fe-2S] ferredoxin + 8 H+ <=> Dihydrolipoylprotein + [Fe-S] cluster scaffold protein + 2 Hydrogen sulfide + 4 Fe2+ + 2 L-Methionine + 2 5'-Deoxyadenosine + 2 Oxidized [2Fe-2S] ferredoxin (R12424, EC 2.8.1.8). Catalysed by lipoyl synthase: lipA (SAHV_0919).
3) Dihydrolipoylprotein <=> Enzyme N6-(dihydrolipoyl)lysine. Dihydrolipoylprotein + Lipoyl-carrier protein E2 <=> Glycine cleavage system H + Enzyme N6-(dihydrolipoyl)lysine (R12432, EC 2.3.1.204). Catalysed by lipoyl-[GcvH]:protein N-lipoyltransferase: SAHV_0587.

Staphylopine biosynthesis, L-histidine => staphylopine (module M00949, complete in this genome):
1) L-Histidine <=> D-Histidine (R12313, EC 5.1.1.24). Catalysed by histidine racemase: SAHV_2454.
2) D-Histidine <=> (2S)-2-Amino-4-{[(1R)-1-carboxy-2-(1H-imidazol-4-yl)ethyl]amino}butanoate. S-Adenosyl-L-methionine + D-Histidine <=> (2S)-2-Amino-4-{[(1R)-1-carboxy-2-(1H-imidazol-4-yl)ethyl]amino}butanoate + 5'-Methylthioadenosine (R12341, EC 2.5.1.152). Catalysed by histidine 2-aminobutanoyltransferase: SAHV_2453.
3) (2S)-2-Amino-4-{[(1R)-1-carboxy-2-(1H-imidazol-4-yl)ethyl]amino}butanoate <=> Staphylopine. Staphylopine + NADP+ + H2O <=> (2S)-2-Amino-4-{[(1R)-1-carboxy-2-(1H-imidazol-4-yl)ethyl]amino}butanoate + Pyruvate + NADPH + H+ (R12237, EC 1.5.1.52). Catalysed by staphylopine/pseudopaline/yersinopine dehydrogenase: SAHV_2452.

Cysteine biosynthesis, serine => cysteine (module M00021, complete in this genome):
1) L-Serine <=> O-Acetyl-L-serine. L-Serine + Acetyl-CoA <=> O-Acetyl-L-serine + CoA (R00586, EC 2.3.1.30). Catalysed by serine O-acetyltransferase: cysE (SAHV_0526).
2) O-Acetyl-L-serine + Hydrogen sulfide <=> L-Cysteine. O-Acetyl-L-serine + Hydrogen sulfide <=> L-Cysteine + Acetate (R00897, EC 2.5.1.47). Catalysed by cysteine synthase: cysK (SAHV_0510).

Phosphate acetyltransferase-acetate kinase pathway, acetyl-CoA => acetate (module M00579, complete in this genome):
1) Acetyl-CoA <=> Acetyl phosphate. Acetyl-CoA + Orthophosphate <=> CoA + Acetyl phosphate (R00230, EC 2.3.1.8). Catalysed by phosphate acetyltransferase: pta (SAHV_0586).
2) Acetyl phosphate <=> Acetate. ATP + Acetate <=> ADP + Acetyl phosphate (R00315, EC 2.7.2.1). Catalysed by acetate kinase: ackA (SAHV_1697).

UDP-ManNAcA biosynthesis, UDP-GlcNAc => UDP-ManNAcA (module M01014, complete in this genome):
1) UDP-N-acetyl-alpha-D-glucosamine <=> UDP-N-acetyl-D-mannosamine (R00420, EC 5.1.3.14). Catalysed by UDP-N-acetylglucosamine 2-epimerase (non-hydrolysing): capP (SAHV_0163), mnaA (SAHV_2095).
2) UDP-N-acetyl-D-mannosamine <=> UDP-N-acetyl-D-mannosaminouronate. UDP-N-acetyl-D-mannosamine + 2 NAD+ + H2O <=> UDP-N-acetyl-D-mannosaminouronate + 2 NADH + 2 H+ (R03317, EC 1.1.1.336). Catalysed by UDP-N-acetyl-D-mannosaminuronic acid dehydrogenase: capO (SAHV_0162).

Histidine biosynthesis, PRPP => histidine (module M00026, partly present):
1) 5-Phospho-alpha-D-ribose 1-diphosphate <=> 1-(5-Phospho-D-ribosyl)-ATP. 1-(5-Phospho-D-ribosyl)-ATP + Diphosphate <=> ATP + 5-Phospho-alpha-D-ribose 1-diphosphate (R01071, EC 2.4.2.17). Catalysed by ATP phosphoribosyltransferase: hisG (SAHV_2663).
2) 1-(5-Phospho-D-ribosyl)-ATP <=> Phosphoribosyl-AMP. 1-(5-Phospho-D-ribosyl)-ATP + H2O <=> Phosphoribosyl-AMP + Diphosphate (R04035, EC 3.6.1.31). Catalysed by phosphoribosyl-AMP cyclohydrolase / phosphoribosyl-ATP pyrophosphohydrolase: hisI (SAHV_2656).
3) Phosphoribosyl-AMP <=> 5-(5-Phospho-D-ribosylaminoformimino)-1-(5-phosphoribosyl)-imidazole-4-carboxamide. Phosphoribosyl-AMP + H2O <=> 5-(5-Phospho-D-ribosylaminoformimino)-1-(5-phosphoribosyl)-imidazole-4-carboxamide (R04037, EC 3.5.4.19). Catalysed by phosphoribosyl-AMP cyclohydrolase / phosphoribosyl-ATP pyrophosphohydrolase: hisI.
4) 5-(5-Phospho-D-ribosylaminoformimino)-1-(5-phosphoribosyl)-imidazole-4-carboxamide <=> N-(5'-Phospho-D-1'-ribulosylformimino)-5-amino-1-(5''-phospho-D-ribosyl)-4-imidazolecarboxamide (R04640, EC 5.3.1.16). Catalysed by phosphoribosylformimino-5-aminoimidazole carboxamide ribotide isomerase: SAHV_2658.
5) N-(5'-Phospho-D-1'-ribulosylformimino)-5-amino-1-(5''-phospho-D-ribosyl)-4-imidazolecarboxamide <=> D-erythro-1-(Imidazol-4-yl)glycerol 3-phosphate. N-(5'-Phospho-D-1'-ribulosylformimino)-5-amino-1-(5''-phospho-D-ribosyl)-4-imidazolecarboxamide + L-Glutamine <=> D-erythro-1-(Imidazol-4-yl)glycerol 3-phosphate + 1-(5'-Phosphoribosyl)-5-amino-4-imidazolecarboxamide + L-Glutamate (R04558, EC 4.3.2.10). Catalysed by imidazole glycerol-phosphate synthase subunit HisF: hisF (SAHV_2657); imidazole glycerol-phosphate synthase subunit HisH: hisH (SAHV_2659).
6) D-erythro-1-(Imidazol-4-yl)glycerol 3-phosphate <=> 3-(Imidazol-4-yl)-2-oxopropyl phosphate. D-erythro-1-(Imidazol-4-yl)glycerol 3-phosphate <=> 3-(Imidazol-4-yl)-2-oxopropyl phosphate + H2O (R03457, EC 4.2.1.19). Catalysed by imidazoleglycerol-phosphate dehydratase: hisB (SAHV_2660).
7) 3-(Imidazol-4-yl)-2-oxopropyl phosphate <=> L-Histidinol phosphate. L-Histidinol phosphate + 2-Oxoglutarate <=> 3-(Imidazol-4-yl)-2-oxopropyl phosphate + L-Glutamate (R03243, EC 2.6.1.9). Catalysed by histidinol-phosphate aminotransferase: SAHV_0721, SAHV_2661.
8) L-Histidinol phosphate <=> L-Histidinol. Reaction R03013. No gene is listed for this step.
9) L-Histidinol <=> L-Histidinal. L-Histidinol + NAD+ <=> L-Histidinal + NADH + H+ (R03012, EC 1.1.1.23). Catalysed by histidinol dehydrogenase: SAHV_2662.
10) L-Histidinal <=> L-Histidine. L-Histidinal + H2O + NAD+ <=> L-Histidine + NADH + H+ (R01163, EC 1.1.1.23). Catalysed by histidinol dehydrogenase: SAHV_2662.

Heme biosynthesis, plants and bacteria, glutamate => heme (module M00121, partly present):
1) L-Glutamate <=> L-Glutamyl-tRNA(Glu). tRNA(Glu) + L-Glutamate + ATP <=> L-Glutamyl-tRNA(Glu) + Diphosphate + AMP (R05578, EC 6.1.1.24). Catalysed by nondiscriminating glutamyl-tRNA synthetase: gltX (SAHV_0525).
2) L-Glutamyl-tRNA(Glu) <=> (S)-4-Amino-5-oxopentanoate. Reaction R04109 (hemA), as in step 1 of module M00926.
3) (S)-4-Amino-5-oxopentanoate <=> 5-Aminolevulinate. Reaction R02272 (hemL, gsaB), as in step 2 of module M00926.
4) 5-Aminolevulinate <=> Porphobilinogen. Reaction R00036 (hemB), as in step 3 of module M00926.
5) Porphobilinogen <=> Hydroxymethylbilane. Reaction R00084 (hemC), as in step 4 of module M00926.
6) Hydroxymethylbilane <=> Uroporphyrinogen III. Reaction R03165 (hemD), as in step 5 of module M00926.
7) Uroporphyrinogen III <=> Coproporphyrinogen III. Reaction R03197 (hemE), as in step 6 of module M00926.
8) Coproporphyrinogen III <=> Protoporphyrinogen IX. Reaction R03220 or R06895. No gene is listed for this step.
9) Protoporphyrinogen IX <=> Protoporphyrin. Protoporphyrinogen IX + 3 Oxygen <=> Protoporphyrin + 3 Hydrogen peroxide (R03222, EC 1.3.3.4). Catalysed by protoporphyrinogen/coproporphyrinogen III oxidase: hemY.
10) Protoporphyrin <=> Heme. Protoporphyrin + Fe2+ <=> Heme + 2 H+ (R00310, EC 4.98.1.1). Catalysed by protoporphyrin/coproporphyrin ferrochelatase: hemH.

Lysine biosynthesis, acetyl-DAP pathway, aspartate => lysine (module M00525, partly present):
1) L-Aspartate <=> 4-Phospho-L-aspartate. Reaction R00480 (SAHV_1316, lysC), as in step 1 of module M00017.
2) 4-Phospho-L-aspartate <=> L-Aspartate 4-semialdehyde. Reaction R02291 (asd), as in step 2 of module M00017.
3) L-Aspartate 4-semialdehyde <=> (2S,4S)-4-Hydroxy-2,3,4,5-tetrahydrodipicolinate. L-Aspartate 4-semialdehyde + Pyruvate <=> (2S,4S)-4-Hydroxy-2,3,4,5-tetrahydrodipicolinate + H2O (R10147, EC 4.3.3.7). Catalysed by 4-hydroxy-tetrahydrodipicolinate synthase: dapA (SAHV_1383).
4) (2S,4S)-4-Hydroxy-2,3,4,5-tetrahydrodipicolinate <=> 2,3,4,5-Tetrahydrodipicolinate. 2,3,4,5-Tetrahydrodipicolinate + NAD+ + H2O <=> (2S,4S)-4-Hydroxy-2,3,4,5-tetrahydrodipicolinate + NADH + H+ (R04198, EC 1.17.1.8). Catalysed by 4-hydroxy-tetrahydrodipicolinate reductase: dapB (SAHV_1384). Alternatively: 2,3,4,5-Tetrahydrodipicolinate + NADP+ + H2O <=> (2S,4S)-4-Hydroxy-2,3,4,5-tetrahydrodipicolinate + NADPH + H+ (R04199, EC 1.17.1.8). Catalysed by 4-hydroxy-tetrahydrodipicolinate reductase: dapB.
5) 2,3,4,5-Tetrahydrodipicolinate <=> N-Acetyl-L-2-amino-6-oxopimelate. 2,3,4,5-Tetrahydrodipicolinate + Acetyl-CoA + H2O <=> N-Acetyl-L-2-amino-6-oxopimelate + CoA (R04364, EC 2.3.1.89). Catalysed by tetrahydrodipicolinate N-acetyltransferase: dapD (SAHV_1385).
6) N-Acetyl-L-2-amino-6-oxopimelate <=> N6-Acetyl-LL-2,6-diaminoheptanedioate. N6-Acetyl-LL-2,6-diaminoheptanedioate + 2-Oxoglutarate <=> N-Acetyl-L-2-amino-6-oxopimelate + L-Glutamate (R04467, EC 2.6.1.-). Catalysed by aminotransferase: SAHV_1042.
7) N6-Acetyl-LL-2,6-diaminoheptanedioate <=> LL-2,6-Diaminoheptanedioate. Reaction R02733. No gene is listed for this step.
8) LL-2,6-Diaminoheptanedioate <=> meso-2,6-Diaminoheptanedioate. Reaction R02735. No gene is listed for this step.
9) meso-2,6-Diaminoheptanedioate <=> L-Lysine. meso-2,6-Diaminoheptanedioate <=> L-Lysine + CO2 (R00451, EC 4.1.1.20). Catalysed by diaminopimelate decarboxylase: lysA (SAHV_1388).

Pimeloyl-ACP biosynthesis, BioC-BioH pathway, malonyl-ACP => pimeloyl-ACP (module M00572, partly present):
1) Malonyl-[acyl-carrier protein] <=> Malonyl-[acp] methyl ester. Reaction R09543. No gene is listed for this step.
2) Malonyl-[acp] methyl ester <=> 3-Ketoglutaryl-[acp] methyl ester. Malonyl-[acp] methyl ester + Malonyl-[acyl-carrier protein] <=> 3-Ketoglutaryl-[acp] methyl ester + CO2 + Acyl-carrier protein (R10115, EC 2.3.1.179). Catalysed by 3-oxoacyl-[acyl-carrier-protein] synthase II: SAHV_0979.
3) 3-Ketoglutaryl-[acp] methyl ester <=> 3-Hydroxyglutaryl-[acp] methyl ester. 3-Ketoglutaryl-[acp] methyl ester + NADPH + H+ <=> 3-Hydroxyglutaryl-[acp] methyl ester + NADP+ (R10116, EC 1.1.1.100). Catalysed by 3-oxoacyl-[acyl-carrier protein] reductase: fabG, SAHV_1270.
4) 3-Hydroxyglutaryl-[acp] methyl ester <=> Enoylglutaryl-[acp] methyl ester. 3-Hydroxyglutaryl-[acp] methyl ester <=> Enoylglutaryl-[acp] methyl ester + H2O (R10117, EC 4.2.1.59). Catalysed by 3-hydroxyacyl-[acyl-carrier-protein] dehydratase: SAHV_2083.
5) Enoylglutaryl-[acp] methyl ester <=> Glutaryl-[acp] methyl ester. Enoylglutaryl-[acp] methyl ester + NADPH + H+ <=> Glutaryl-[acp] methyl ester + NADP+ (R10118, EC 1.3.1.10). Catalysed by enoyl-[acyl-carrier protein] reductase I: fabI.
6) Glutaryl-[acp] methyl ester <=> 3-Ketopimeloyl-[acp] methyl ester. Glutaryl-[acp] methyl ester + Malonyl-[acyl-carrier protein] <=> 3-Ketopimeloyl-[acp] methyl ester + CO2 + Acyl-carrier protein (R10119, EC 2.3.1.179). Catalysed by 3-oxoacyl-[acyl-carrier-protein] synthase II: SAHV_0979.
7) 3-Ketopimeloyl-[acp] methyl ester <=> 3-Hydroxypimeloyl-[acp] methyl ester. 3-Ketopimeloyl-[acp] methyl ester + NADPH + H+ <=> 3-Hydroxypimeloyl-[acp] methyl ester + NADP+ (R10120, EC 1.1.1.100). Catalysed by 3-oxoacyl-[acyl-carrier protein] reductase: fabG, SAHV_1270.
8) 3-Hydroxypimeloyl-[acp] methyl ester <=> Enoylpimeloyl-[acp] methyl ester. 3-Hydroxypimeloyl-[acp] methyl ester <=> Enoylpimeloyl-[acp] methyl ester + H2O (R10121, EC 4.2.1.59). Catalysed by 3-hydroxyacyl-[acyl-carrier-protein] dehydratase: SAHV_2083.
9) Enoylpimeloyl-[acp] methyl ester <=> Pimeloyl-[acyl-carrier protein] methyl ester. Enoylpimeloyl-[acp] methyl ester + NADPH + H+ <=> Pimeloyl-[acyl-carrier protein] methyl ester + NADP+ (R10122, EC 1.3.1.10). Catalysed by enoyl-[acyl-carrier protein] reductase I: fabI.
10) Pimeloyl-[acyl-carrier protein] methyl ester <=> Pimeloyl-[acyl-carrier protein]. Reaction R09725. No gene is listed for this step.

Siroheme biosynthesis, glutamyl-tRNA => siroheme (module M00846, partly present):
1) L-Glutamyl-tRNA(Glu) <=> (S)-4-Amino-5-oxopentanoate. Reaction R04109 (hemA), as in step 1 of module M00926.
2) (S)-4-Amino-5-oxopentanoate <=> 5-Aminolevulinate. Reaction R02272 (hemL, gsaB), as in step 2 of module M00926.
3) 5-Aminolevulinate <=> Porphobilinogen. Reaction R00036 (hemB), as in step 3 of module M00926.
4) Porphobilinogen <=> Hydroxymethylbilane. Reaction R00084 (hemC), as in step 4 of module M00926.
5) Hydroxymethylbilane <=> Uroporphyrinogen III. Reaction R03165 (hemD), as in step 5 of module M00926.
6) Uroporphyrinogen III <=> Precorrin 2. 2 S-Adenosyl-L-methionine + Uroporphyrinogen III <=> 2 S-Adenosyl-L-homocysteine + Precorrin 2 (R03194, EC 2.1.1.107). Catalysed by uroporphyrin-III C-methyltransferase: nasF (SAHV_2382).
7) Precorrin 2 <=> Sirohydrochlorin. Precorrin 2 + NAD+ <=> Sirohydrochlorin + NADH + H+ (R03947, EC 1.3.1.76). Catalysed by precorrin-2 dehydrogenase: SAHV_2603.
8) Sirohydrochlorin <=> Siroheme. Reaction R02864. No gene is listed for this step.

De novo pyrimidine biosynthesis, glutamine (+ PRPP) => UMP (module M00051, partly present):
1) L-Glutamine <=> Carbamoyl phosphate. 2 ATP + L-Glutamine + HCO3- + H2O <=> 2 ADP + Orthophosphate + L-Glutamate + Carbamoyl phosphate (R00575, EC 6.3.5.5). Catalysed by carbamoyl-phosphate synthase large subunit: pyrAB (SAHV_1193); carbamoyl-phosphate synthase small subunit: pyrAA (SAHV_1192).
2) Carbamoyl phosphate <=> N-Carbamoyl-L-aspartate. Carbamoyl phosphate + L-Aspartate <=> Orthophosphate + N-Carbamoyl-L-aspartate (R01397, EC 2.1.3.2). Catalysed by aspartate carbamoyltransferase catalytic subunit: pyrB (SAHV_1190).
3) N-Carbamoyl-L-aspartate <=> (S)-Dihydroorotate. (S)-Dihydroorotate + H2O <=> N-Carbamoyl-L-aspartate (R01993, EC 3.5.2.3). Catalysed by dihydroorotase: pyrC (SAHV_1191).
4) (S)-Dihydroorotate <=> Orotate. (S)-Dihydroorotate + Fumarate <=> Orotate + Succinate (R01867, EC 1.3.98.1). Catalysed by dihydroorotate dehydrogenase (fumarate): SAHV_2573.
5) Orotate + 5-Phospho-alpha-D-ribose 1-diphosphate <=> Orotidine 5'-phosphate. Orotidine 5'-phosphate + Diphosphate <=> Orotate + 5-Phospho-alpha-D-ribose 1-diphosphate (R01870, EC 2.4.2.10). Catalysed by orotate phosphoribosyltransferase: pyrE (SAHV_1195).
6) Orotidine 5'-phosphate <=> UMP. Orotidine 5'-phosphate <=> UMP + CO2 (R00965, EC 4.1.1.23). Catalysed by orotidine-5'-phosphate decarboxylase: pyrF (SAHV_1194).

C5 isoprenoid biosynthesis, mevalonate pathway (module M00095, partly present):
1) Acetyl-CoA <=> Acetoacetyl-CoA. 2 Acetyl-CoA <=> CoA + Acetoacetyl-CoA (R00238, EC 2.3.1.16, 2.3.1.9). Catalysed by acetyl-CoA C-acetyltransferase: SAHV_0351, vraB (SAHV_0574); acetyl-CoA acyltransferase: SAHV_0230.
2) Acetoacetyl-CoA + Acetyl-CoA <=> (S)-3-Hydroxy-3-methylglutaryl-CoA. (S)-3-Hydroxy-3-methylglutaryl-CoA + CoA <=> Acetyl-CoA + H2O + Acetoacetyl-CoA (R01978, EC 2.3.3.10). Catalysed by hydroxymethylglutaryl-CoA synthase: mvaS (SAHV_2530).
3) (S)-3-Hydroxy-3-methylglutaryl-CoA <=> (R)-Mevalonate. Reaction R02082. No gene is listed for this step.
4) (R)-Mevalonate <=> (R)-5-Phosphomevalonate. ATP + (R)-Mevalonate <=> ADP + (R)-5-Phosphomevalonate (R02245, EC 2.7.1.36). Catalysed by mevalonate kinase: mvaK1 (SAHV_0588).
5) (R)-5-Phosphomevalonate <=> (R)-5-Diphosphomevalonate. ATP + (R)-5-Phosphomevalonate <=> ADP + (R)-5-Diphosphomevalonate (R03245, EC 2.7.4.2). Catalysed by phosphomevalonate kinase: mvaK2 (SAHV_0590).
6) (R)-5-Diphosphomevalonate <=> Isopentenyl diphosphate. ATP + (R)-5-Diphosphomevalonate <=> ADP + Orthophosphate + Isopentenyl diphosphate + CO2 (R01121, EC 4.1.1.33). Catalysed by diphosphomevalonate decarboxylase: mvaD (SAHV_0589).
7) Isopentenyl diphosphate <=> Dimethylallyl diphosphate (R01123, EC 5.3.3.2). Catalysed by isopentenyl-diphosphate Delta-isomerase: fni (SAHV_2330).

Cysteine biosynthesis, methionine => cysteine (module M00609, partly present):
1) L-Methionine <=> S-Adenosyl-L-methionine. Orthophosphate + Diphosphate + S-Adenosyl-L-methionine <=> ATP + L-Methionine + H2O (R00177, EC 2.5.1.6). Catalysed by S-adenosylmethionine synthetase: metK (SAHV_1775).
2) S-Adenosyl-L-methionine <=> S-Adenosyl-L-homocysteine. Reaction R10404. No gene is listed for this step.
3) S-Adenosyl-L-homocysteine <=> S-Ribosyl-L-homocysteine. S-Adenosyl-L-homocysteine + H2O <=> S-Ribosyl-L-homocysteine + Adenine (R00194, EC 3.2.2.9). Catalysed by adenosylhomocysteine nucleosidase: pfs (SAHV_1586).
4) S-Ribosyl-L-homocysteine <=> L-Homocysteine. S-Ribosyl-L-homocysteine <=> (S)-4,5-Dihydroxypentane-2,3-dione + L-Homocysteine (R01291, EC 4.4.1.21). Catalysed by S-ribosylhomocysteine lyase: luxS (SAHV_2118).
5) L-Homocysteine <=> L-Cystathionine. O-Acetyl-L-serine + L-Homocysteine <=> L-Cystathionine + Acetate (R10305, EC 2.5.1.134). Catalysed by cystathionine beta-synthase (O-acetyl-L-serine): cysM (SAHV_0457).
6) L-Cystathionine <=> L-Cysteine. L-Cystathionine + H2O <=> L-Cysteine + Ammonia + 2-Oxobutanoate (R01001, EC 4.4.1.1). Catalysed by cystathionine gamma-lyase / homocysteine desulfhydrase: yrhB (SAHV_0458).

Methylcitrate cycle (module M00982, partly present):
1) Oxaloacetate + Propanoyl-CoA <=> 2-Methylcitrate. 2-Methylcitrate + CoA <=> Propanoyl-CoA + Oxaloacetate + H2O (R00931, EC 2.3.3.5). Catalysed by 2-methylcitrate synthase: citZ.
2) 2-Methylcitrate <=> 2-Methyl-trans-aconitate. Reaction R11263. No gene is listed for this step.
3) 2-Methyl-trans-aconitate <=> (Z)-But-2-ene-1,2,3-tricarboxylate. Reaction R11264. No gene is listed for this step.
4) (Z)-But-2-ene-1,2,3-tricarboxylate <=> (2S,3R)-3-Hydroxybutane-1,2,3-tricarboxylate. (2S,3R)-3-Hydroxybutane-1,2,3-tricarboxylate <=> (Z)-But-2-ene-1,2,3-tricarboxylate + H2O (R04425, EC 4.2.1.99). Catalysed by aconitate hydratase A / 2-methylisocitrate dehydratase: citB.
5) (2S,3R)-3-Hydroxybutane-1,2,3-tricarboxylate <=> Succinate. Reaction R00409. No gene is listed for this step.
6) Succinate <=> Fumarate. Reaction R02164 (sdhA, sdhB, sdhC), as in step 8 of module M00009.
7) Fumarate <=> (S)-Malate. Reaction R01082 (citG), as in step 9 of module M00009.
8) (S)-Malate <=> Oxaloacetate. Reaction R00361 (SAHV_2349, mqo2), as in step 10 of module M00009.

Ornithine biosynthesis, glutamate => ornithine (module M00028, partly present):
1) L-Glutamate <=> N-Acetyl-L-glutamate. Acetyl-CoA + L-Glutamate <=> CoA + N-Acetyl-L-glutamate (R00259, EC 2.3.1.1). Catalysed by glutamate N-acetyltransferase / amino-acid N-acetyltransferase: argJ (SAHV_0182).
2) N-Acetyl-L-glutamate <=> N-Acetyl-L-glutamate 5-phosphate. ATP + N-Acetyl-L-glutamate <=> ADP + N-Acetyl-L-glutamate 5-phosphate (R02649, EC 2.7.2.8). Catalysed by acetylglutamate kinase: SAHV_0181.
3) N-Acetyl-L-glutamate 5-phosphate <=> N-Acetyl-L-glutamate 5-semialdehyde. N-Acetyl-L-glutamate 5-semialdehyde + Orthophosphate + NADP+ <=> N-Acetyl-L-glutamate 5-phosphate + NADPH + H+ (R03443, EC 1.2.1.38). Catalysed by N-acetyl-gamma-glutamyl-phosphate reductase: argC (SAHV_0183).
4) N-Acetyl-L-glutamate 5-semialdehyde <=> N-Acetylornithine. Reaction R02283. No gene is listed for this step.
5) N-Acetylornithine <=> L-Ornithine. N-Acetylornithine + L-Glutamate <=> L-Ornithine + N-Acetyl-L-glutamate (R02282, EC 2.3.1.35). Catalysed by glutamate N-acetyltransferase / amino-acid N-acetyltransferase: argJ.

Phenylalanine biosynthesis, chorismate => phenylpyruvate => phenylalanine (module M00024, partly present):
1) Chorismate <=> Prephenate (R01715, EC 5.4.99.5). Catalysed by chorismate mutase: SAHV_1630; 3-deoxy-7-phosphoheptulonate synthase / chorismate mutase: SAHV_1723.
2) Prephenate <=> Phenylpyruvate. Prephenate <=> Phenylpyruvate + H2O + CO2 (R01373, EC 4.2.1.51). Catalysed by prephenate dehydratase: SAHV_1900.
3) Phenylpyruvate <=> L-Phenylalanine. L-Phenylalanine + 2-Oxoglutarate <=> Phenylpyruvate + L-Glutamate (R00694, EC 2.6.1.9). Catalysed by histidinol-phosphate aminotransferase: SAHV_0721, SAHV_2661.

Tyrosine biosynthesis, chorismate => HPP => tyrosine (module M00025, partly present):
1) Chorismate <=> Prephenate. Reaction R01715 (SAHV_1630, SAHV_1723), as in step 1 of module M00024.
2) Prephenate <=> 3-(4-Hydroxyphenyl)pyruvate. Prephenate + NAD+ <=> 3-(4-Hydroxyphenyl)pyruvate + CO2 + NADH + H+ (R01728, EC 1.3.1.12). Catalysed by prephenate dehydrogenase: tyrA (SAHV_1353).
3) 3-(4-Hydroxyphenyl)pyruvate <=> L-Tyrosine. L-Tyrosine + 2-Oxoglutarate <=> 3-(4-Hydroxyphenyl)pyruvate + L-Glutamate (R00734, EC 2.6.1.9). Catalysed by histidinol-phosphate aminotransferase: SAHV_0721, SAHV_2661.

Isoleucine biosynthesis, pyruvate => 2-oxobutanoate (module M00535, partly present):
1) Pyruvate <=> (R)-2-Methylmalate. Reaction R07399. No gene is listed for this step.
2) (R)-2-Methylmalate <=> 2-Methylmaleate. (R)-2-Methylmalate <=> 2-Methylmaleate + H2O (R03896, EC 4.2.1.35). Catalysed by 3-isopropylmalate/(R)-2-methylmalate dehydratase large subunit: leuC; 3-isopropylmalate/(R)-2-methylmalate dehydratase small subunit: leuD.
3) 2-Methylmaleate <=> D-erythro-3-Methylmalate. 2-Methylmaleate + H2O <=> D-erythro-3-Methylmalate (R03898, EC 4.2.1.35). Catalysed by 3-isopropylmalate/(R)-2-methylmalate dehydratase large subunit: leuC; 3-isopropylmalate/(R)-2-methylmalate dehydratase small subunit: leuD.
4) D-erythro-3-Methylmalate <=> 2-Oxobutanoate. 2-Oxobutanoate + CO2 + NADH + H+ <=> D-erythro-3-Methylmalate + NAD+ (R00994, EC 1.1.1.85). Catalysed by 3-isopropylmalate dehydrogenase: leuB.

Assimilatory nitrate reduction, nitrate => ammonia (module M00531, partly present):
1) Nitrate <=> Nitrite. Nitrite + Acceptor + H2O <=> Nitrate + Reduced acceptor (R00798, EC 1.7.99.-). Catalysed by nitrate reductase / nitrite oxidoreductase, alpha subunit: narG (SAHV_2381); nitrate reductase / nitrite oxidoreductase, beta subunit: narH (SAHV_2380); nitrate reductase gamma subunit: narI (SAHV_2378).
